blankName (saracardoso/Metabolic_Models): O-glycan metabolism
Organism: Homo sapiens
19 reactions and 33 genes.

reaction | equation | compartment | EC | gene rule | PMID
MAR07197 | [protein] + serine -> [protein]-L-serine + H2O | cytosol | - | - | - Closed in the default model.
MAR07436 | [protein]-L-serine + UDP-N-acetyl-D-galactosamine -> H+ + Tn-antigen + UDP | Golgi apparatus | 2.4.1.41 | GALNT16 or GALNTL5 or GALNT7 or GALNT18 or GALNT3 or GALNT12 or GALNT8 or GALNT15 or GALNT5 or GALNT6 or GALNT1 or GALNT2 or GALNT13 or GALNT14 or GALNT10 or GALNTL6 or GALNT11 or GALNT9 or GALNT17 or GALNT4 or POC1B-GALNT4 | -
MAR07174 | Tn-antigen + UDP-N-acetylglucosamine -> core 3 + H+ + UDP | Golgi apparatus | 2.4.1.147 | B3GNT6 | -
MAR07175 | core 3 + UDP-N-acetylglucosamine -> core 4 + H+ + UDP | Golgi apparatus | 2.4.1.148 | GCNT3 or B3GNT6 | -
MAR07180 | Tn-antigen + UDP-N-acetylglucosamine -> G00031 + H+ + UDP | Golgi apparatus | 2.4.1.102 | GCNT3 or GCNT4 or GCNT1 | -
MAR07181 | G00031 + UDP-galactose -> G00032 + H+ + UDP | Golgi apparatus | 2.4.1.- | B4GALT5 | -
MAR07183 | CMP-N-acetylneuraminate + Tn-antigen -> CMP + H+ + sialyl-Tn antigen | Golgi apparatus | 2.4.99.3 | ST6GALNAC1 | -
MAR07438 | Tn-antigen + UDP-galactose -> H+ + T-antigen + UDP | Golgi apparatus | 2.4.1.122 | C1GALT1 or C1GALT1C1 | -
MAR07171 | CMP-N-acetylneuraminate + T-antigen -> CMP + H+ + sialyl-T antigen | Golgi apparatus | 2.4.99.4 | ST3GAL1 or ST3GAL4 or ST3GAL2 | -
MAR07172 | CMP-N-acetylneuraminate + sialyl-T antigen -> CMP + disialyl-T antigen + H+ | Golgi apparatus | 2.4.99.3 | ST6GALNAC1 | -
MAR07440 | T-antigen + UDP-N-acetylglucosamine -> core 2 + H+ + UDP | Golgi apparatus | 2.4.1.102 | GCNT3 or GCNT4 or GCNT1 | -
MAR08255 | core 2 + UDP-N-acetylglucosamine -> glcnac-alpha-1,4-core 2 + H+ + UDP | Golgi apparatus | 2.4.1.- | A4GNT | - Closed in the default model.
MAR08254 | T-antigen + UDP-N-acetylglucosamine -> glcnac-alpha-1,4-core 1 + H+ + UDP | Golgi apparatus | 2.4.1.- | A4GNT | - Closed in the default model.
MAR08256 | Tn-antigen + UDP-N-acetyl-D-galactosamine -> core 5 + H+ + UDP | Golgi apparatus | - | - | - Closed in the default model.
MAR08257 | Tn-antigen + UDP-N-acetylglucosamine -> core 6 + H+ + UDP | Golgi apparatus | - | GCNT1 | - Closed in the default model.
MAR08258 | core 6 + UDP-galactose -> F1alpha + H+ + UDP | Golgi apparatus | - | - | - Closed in the default model.
MAR08260 | Tn-antigen + UDP-N-acetyl-D-galactosamine -> core 7 + H+ + UDP | Golgi apparatus | - | - | - Closed in the default model.
MAR08261 | Tn-antigen + UDP-galactose -> core 8 + H+ + UDP | Golgi apparatus | - | - | - Closed in the default model.
Galnac Transferase, Golgi Apparatus | UDP-N-acetyl-D-galactosamine + Protein-Linked Serine Or Threonine Residue (O-Glycosylation Site) -> H+ + Tn-antigen + UDP | Golgi apparatus | 2.4.1.41 | GALNT7 or GALNT3 or GALNT12 or GALNT8 or GALNT15 or GALNT5 or GALNT6 or GALNT1 or GALNT2 or GALNT13 or GALNT14 or GALNT10 or GALNT11 or GALNT9 or GALNT4 | 10767557, 12417297, 12507512, 12634319, 15147861, 9765313